One subsystem of blankName (kaist-sbml/BtaSBML2964), a genome-scale metabolic model of Homo sapiens: 4193 reactions and 608 genes (part 1 of 19).

- glucosyl-(alpha-D-mannosyl)6-beta-D-mannosyl-diacetylchitobiosyl-L-asparagine (protein) [endoplasmic reticulum] -> glucosyl-(alpha-D-mannosyl)6-beta-D-mannosyl-diacetylchitobiosyl-L-asparagine (protein) [Golgi apparatus]. MAR07294, no gene assigned.
- (alpha-D-Glucosyl)3-(alpha-D-mannosyl)8-beta-D-mannosyl-diacetylchitobiosyl-L-asparagine (protein) [endoplasmic reticulum] -> (alpha-D-Glucosyl)3-(alpha-D-mannosyl)8-beta-D-mannosyl-diacetylchitobiosyl-L-asparagine (protein) [Golgi apparatus]. MAR07295, no gene assigned.
- (alpha-D-Glucosyl)2-(alpha-D-mannosyl)8-beta-D-mannosyl-diacetylchitobiosyl-L-asparagine (protein) [endoplasmic reticulum] -> (alpha-D-Glucosyl)2-(alpha-D-mannosyl)8-beta-D-mannosyl-diacetylchitobiosyl-L-asparagine (protein) [Golgi apparatus]. MAR07296, no gene assigned.
- (alpha-D-Glucosyl)-(alpha-D-mannosyl)8-beta-D-mannosyl-diacetylchitobiosyl-L-asparagine (protein) [endoplasmic reticulum] -> (alpha-D-Glucosyl)-(alpha-D-mannosyl)8-beta-D-mannosyl-diacetylchitobiosyl-L-asparagine (protein) [Golgi apparatus]. MAR07297, no gene assigned.
- glucosyl-(alpha-D-mannosyl)7-beta-D-mannosyl-diacetylchitobiosyl-L-asparagine, isoform B (protein) [endoplasmic reticulum] -> glucosyl-(alpha-D-mannosyl)7-beta-D-mannosyl-diacetylchitobiosyl-L-asparagine, isoform B (protein) [Golgi apparatus]. MAR07298, no gene assigned.
- glucosyl-(alpha-D-mannosyl)7-beta-D-mannosyl-diacetylchitobiosyl-L-asparagine, isoform C (protein) [endoplasmic reticulum] -> glucosyl-(alpha-D-mannosyl)7-beta-D-mannosyl-diacetylchitobiosyl-L-asparagine, isoform C (protein) [Golgi apparatus]. MAR07299, no gene assigned.
- (alpha-D-mannosyl)7-beta-D-mannosyl-diacetylchitobiosyl-L-asparagine, isoform B (protein) [endoplasmic reticulum] -> (alpha-D-mannosyl)7-beta-D-mannosyl-diacetylchitobiosyl-L-asparagine, isoform B (protein) [Golgi apparatus]. MAR07300, no gene assigned.
- (4Z,7Z,10Z,13Z,16Z,19Z)-docosahexaenoyl-CoA [cytosol] <-> (4Z,7Z,10Z,13Z,16Z,19Z)-docosahexaenoyl-CoA [peroxisome]. MAR02514, no gene assigned.
- (4Z,7Z,10Z,13Z,16Z)-docosapentaenoyl-CoA [cytosol] <-> (4Z,7Z,10Z,13Z,16Z)-docosapentaenoyl-CoA [peroxisome]. MAR02412, no gene assigned.
- acetyl-CoA [cytosol] <-> acetyl-CoA [peroxisome]. MAR03106, no gene assigned.
- phytanoyl-CoA [cytosol] <-> phytanoyl-CoA [peroxisome]. MAR03481, encoded by SCP2.
- 4(R),8-dimethyl-nonanoyl-CoA [cytosol] <-> 4(R),8-dimethyl-nonanoyl-CoA [peroxisome]. MAR03517, no gene assigned.
- 3alpha,7alpha,12alpha-trihydroxy-5beta-cholestanate [cytosol] <-> 3alpha,7alpha,12alpha-trihydroxy-5beta-cholestanate [endoplasmic reticulum]. MAR01619 (EC 6.2.1.7), encoded by SLC27A5 or SLC27A2. PMID 12543708.
- 3alpha,7alpha,12alpha-trihydroxy-5beta-cholestanate [cytosol] <-> 3alpha,7alpha,12alpha-trihydroxy-5beta-cholestanate [mitochondria]. 3alpha,7alpha-Dihydroxy-5beta-cholestanate:CoA ligase (AMP-forming) (EC 6.2.1.7), encoded by SLC27A5 or SLC27A2. PMID 12543708.
- 3alpha,7alpha,12alpha-trihydroxy-5beta-cholestanate [mitochondria] <-> 3alpha,7alpha,12alpha-trihydroxy-5beta-cholestanate [peroxisome]. Lipid, Flip-Flop Intracellular Transport (EC 2.3.1.21), no gene assigned. PMID 12840657.
- 3alpha,7alpha,12alpha-trihydroxy-5beta-cholestanate [cytosol] <-> 3alpha,7alpha,12alpha-trihydroxy-5beta-cholestanate [peroxisome]. MAR01623, no gene assigned.
- 3alpha,7alpha,12alpha-trihydroxy-5beta-cholestanate [cytosol] + ATP [cytosol] + H2O [cytosol] -> 3alpha,7alpha,12alpha-trihydroxy-5beta-cholestanate [peroxisome] + ADP [cytosol] + H+ [cytosol] + Pi [cytosol]. MAR01622, encoded by ABCD3. PMID 17173541.
- 25(R)THCA-CoA [cytosol] <-> 25(R)THCA-CoA [peroxisome]. MAR01629 (EC 1.14.13.95), encoded by CYP8B1. PMID 12543708.
- 25(R)THCA-CoA [cytosol] <-> 25(R)THCA-CoA [mitochondria]. MAR01630 (EC 1.14.13.95), encoded by CYP8B1. PMID 12543708.
- 25(R)THCA-CoA [cytosol] <-> 25(R)THCA-CoA [endoplasmic reticulum]. MAR01631 (EC 1.14.13.95), encoded by CYP8B1. PMID 12543708.
- 25(R)THCA-CoA [endoplasmic reticulum] + ATP [endoplasmic reticulum] + H2O [endoplasmic reticulum] -> 25(R)THCA-CoA [peroxisome] + ADP [endoplasmic reticulum] + H+ [endoplasmic reticulum] + Pi [endoplasmic reticulum]. Postulated Transport Reaction, no gene assigned. PMID 12543708, 17034878.
- cholate [peroxisome] -> cholate [cytosol]. MAR01665 (EC 6.2.1.7), encoded by SLC27A5 or SLC27A2. PMID 12543708.
- cholate [cytosol] <-> cholate [endoplasmic reticulum]. MAR01850, no gene assigned. PMID 15975683.
- ATP [cytosol] + cholate [cytosol] + H2O [cytosol] -> ADP [cytosol] + cholate [extracellular] + H+ [cytosol] + Pi [cytosol]. MAR08658, encoded by ABCB11 or ABCC3.
- cholate [extracellular] + HCO3- [cytosol] -> cholate [cytosol] + HCO3- [extracellular]. MAR08659, encoded by SLCO1A2 or SLCO1B3 or SLCO1B1.
- glutathionyl-leukotriene C4 [cytosol] + HCO3- [cytosol] + noradrenaline [extracellular] <-> glutathionyl-leukotriene C4 [extracellular] + HCO3- [extracellular] + noradrenaline [cytosol]. MAR01898, encoded by SLC7A9 or SLCO1A2 or SLCO1B3. PMID 14579113.
- glutathionyl-leukotriene C4 [cytosol] + HCO3- [cytosol] + serotonin [extracellular] <-> glutathionyl-leukotriene C4 [extracellular] + HCO3- [extracellular] + serotonin [cytosol]. MAR01901, encoded by SLC7A9 or SLCO1A2 or SLCO1B3. PMID 14579113.
- acetylcholine [extracellular] + glutathionyl-leukotriene C4 [cytosol] + HCO3- [cytosol] <-> acetylcholine [cytosol] + glutathionyl-leukotriene C4 [extracellular] + HCO3- [extracellular]. MAR01904, encoded by SLC7A9 or SLCO1A2 or SLCO1B3. PMID 14579113.
- acetylcholine [extracellular] + HCO3- [cytosol] + S-glutathionyl-2-4-dinitrobenzene [cytosol] <-> acetylcholine [cytosol] + HCO3- [extracellular] + S-glutathionyl-2-4-dinitrobenzene [extracellular]. MAR01905, encoded by SLC7A9 or SLCO1A2 or SLCO1B3. PMID 14579113.
- acetylcholine [extracellular] + HCO3- [cytosol] + S-glutathionyl-ethacrynic acid [cytosol] <-> acetylcholine [cytosol] + HCO3- [extracellular] + S-glutathionyl-ethacrynic acid [extracellular]. MAR01906, encoded by SLC7A9 or SLCO1A2 or SLCO1B3. PMID 14579113.
- acetylcholine [extracellular] + GSH [cytosol] + HCO3- [cytosol] <-> acetylcholine [cytosol] + GSH [extracellular] + HCO3- [extracellular]. MAR06216, encoded by SLCO1A2 and SLCO1B3. PMID 14579113.
- acetylcholine [cytosol] <-> acetylcholine [extracellular]. MAR06245, encoded by SLC22A2 or SLC22A3 or SLC22A1. PMID 12883891.
- 3 acetylcholine [cytosol] + 2 ATP [cytosol] + 2 H2O [cytosol] -> 3 acetylcholine [extracellular] + 2 ADP [cytosol] + 2 H+ [cytosol] + 2 Pi [cytosol]. MAR07681, encoded by SLC18A3.
- acetylcholine [cytosol] <-> acetylcholine [nucleus]. MAR08363, no gene assigned.
- acetylcholine [cytosol] + ATP [cytosol] + H2O [cytosol] -> acetylcholine [extracellular] + ADP [cytosol] + H+ [cytosol] + Pi [cytosol]. Acetylcholine Secretion via Secretory Vesicle (ATP Driven), encoded by SLC18A3. PMID 12827358, 15383652.
- GSH [cytosol] + HCO3- [cytosol] + histamine [extracellular] <-> GSH [extracellular] + HCO3- [extracellular] + histamine [cytosol]. MAR04436, encoded by SLCO1A2 and SLCO1B3. PMID 14579113.
- GSH [cytosol] + HCO3- [cytosol] + lithocholate [extracellular] <-> GSH [extracellular] + HCO3- [extracellular] + lithocholate [cytosol]. MAR06060, encoded by SLCO1A2 and SLCO1B3. PMID 11076394, 11076396, 14579113.
- GSH [cytosol] + HCO3- [cytosol] + taurolithocholate [extracellular] <-> GSH [extracellular] + HCO3- [extracellular] + taurolithocholate [cytosol]. MAR06061, encoded by SLCO1A2 and SLCO1B3. PMID 11076394, 11076396, 14579113.
- glycolithocholate [extracellular] + GSH [cytosol] + HCO3- [cytosol] <-> glycolithocholate [cytosol] + GSH [extracellular] + HCO3- [extracellular]. MAR06062, encoded by SLCO1A2 and SLCO1B3. PMID 11076394, 11076396, 14579113.
- glutathionyl-leukotriene C4 [cytosol] + glycolithocholate [extracellular] + HCO3- [cytosol] <-> glutathionyl-leukotriene C4 [extracellular] + glycolithocholate [cytosol] + HCO3- [extracellular]. MAR06074, encoded by SLCO1A2 and SLCO1B3. PMID 11076394, 11076396, 14579113.
- dopamine [extracellular] + glutathionyl-leukotriene C4 [cytosol] + HCO3- [cytosol] <-> dopamine [cytosol] + glutathionyl-leukotriene C4 [extracellular] + HCO3- [extracellular]. MAR01907, encoded by SLC7A9 or SLCO1A2 or SLCO1B3. PMID 14579113.
- dopamine [extracellular] + HCO3- [cytosol] + S-glutathionyl-2-4-dinitrobenzene [cytosol] <-> dopamine [cytosol] + HCO3- [extracellular] + S-glutathionyl-2-4-dinitrobenzene [extracellular]. MAR01908, encoded by SLC7A9 or SLCO1A2 or SLCO1B3. PMID 14579113.
- dopamine [extracellular] + HCO3- [cytosol] + S-glutathionyl-ethacrynic acid [cytosol] <-> dopamine [cytosol] + HCO3- [extracellular] + S-glutathionyl-ethacrynic acid [extracellular]. MAR01909, encoded by SLC7A9 or SLCO1A2 or SLCO1B3. PMID 14579113.
- dopamine [extracellular] + GSH [cytosol] + HCO3- [cytosol] <-> dopamine [cytosol] + GSH [extracellular] + HCO3- [extracellular]. MAR06217, encoded by SLCO1A2 and SLCO1B3. PMID 14579113.
- dopamine [cytosol] <-> dopamine [extracellular]. MAR06732, encoded by SLC22A2 or SLC22A3 or SLC29A4 or SLC22A1. PMID 12883891.
- dopamine [extracellular] + 2 Na+ [extracellular] -> dopamine [cytosol] + 2 Na+ [cytosol]. MAR06733, encoded by SLC6A2 or SLC6A3.
- 2 ATP [cytosol] + 3 dopamine [cytosol] + 2 H2O [cytosol] -> 2 ADP [cytosol] + 3 dopamine [extracellular] + 2 H+ [cytosol] + 2 Pi [cytosol]. MAR07636, encoded by SLC18A1 or SLC18A2.
- dopamine [extracellular] + Na+ [extracellular] -> dopamine [cytosol] + Na+ [cytosol]. MAR09614, encoded by SLC6A3.
- dopamine [cytosol] + H+ [inner mitochondria] -> dopamine [mitochondria] + H+ [mitochondria]. MAR07760, encoded by SLC29A4.
- dopamine [cytosol] <-> dopamine [Golgi apparatus]. MAR07761, encoded by SLC29A4.
- ATP [cytosol] + dopamine [cytosol] + H2O [cytosol] -> ADP [cytosol] + dopamine [extracellular] + H+ [cytosol] + Pi [cytosol]. Secretion of Dopamine via Secretory Vesicle (ATP Driven) (EC 2.1.1.6), encoded by SLC18A1 or SLC18A2. PMID 12827358, 15383652.
- dopamine [extracellular] + H+ [extracellular] <-> dopamine [cytosol] + H+ [cytosol]. Dopa Transport by Ent4, encoded by SLC29A4.
- GSH [cytosol] + HCO3- [cytosol] + ursodeoxycholate [extracellular] <-> GSH [extracellular] + HCO3- [extracellular] + ursodeoxycholate [cytosol]. MAR06063, encoded by SLCO1A2 and SLCO1B3. PMID 11076394, 11076396, 14579113.
- GSH [cytosol] + HCO3- [cytosol] + tauroursodeoxycholate [extracellular] <-> GSH [extracellular] + HCO3- [extracellular] + tauroursodeoxycholate [cytosol]. MAR06064, encoded by SLCO1A2 and SLCO1B3. PMID 11076394, 11076396, 14579113.
- glycoursodeoxycholate [extracellular] + GSH [cytosol] + HCO3- [cytosol] <-> glycoursodeoxycholate [cytosol] + GSH [extracellular] + HCO3- [extracellular]. MAR06065, encoded by SLCO1A2 and SLCO1B3. PMID 11076394, 11076396, 14579113.
- glutathionyl-leukotriene C4 [cytosol] + glycoursodeoxycholate [extracellular] + HCO3- [cytosol] <-> glutathionyl-leukotriene C4 [extracellular] + glycoursodeoxycholate [cytosol] + HCO3- [extracellular]. MAR06083, encoded by SLCO1A2 and SLCO1B3. PMID 11076394, 11076396, 14579113.
- glutathionyl-leukotriene C4 [cytosol] + HCO3- [cytosol] + histamine [extracellular] <-> glutathionyl-leukotriene C4 [extracellular] + HCO3- [extracellular] + histamine [cytosol]. MAR04433, encoded by SLCO1A2 and SLCO1B3. PMID 14579113.
- glutathionyl-leukotriene C4 [cytosol] + HCO3- [cytosol] + lithocholate [extracellular] <-> glutathionyl-leukotriene C4 [extracellular] + HCO3- [extracellular] + lithocholate [cytosol]. MAR06068, encoded by SLCO1A2 and SLCO1B3. PMID 11076394, 11076396, 14579113.
- glutathionyl-leukotriene C4 [cytosol] + HCO3- [cytosol] + taurolithocholate [extracellular] <-> glutathionyl-leukotriene C4 [extracellular] + HCO3- [extracellular] + taurolithocholate [cytosol]. MAR06071, encoded by SLCO1A2 and SLCO1B3. PMID 11076394, 11076396, 14579113.
- glutathionyl-leukotriene C4 [cytosol] + HCO3- [cytosol] + ursodeoxycholate [extracellular] <-> glutathionyl-leukotriene C4 [extracellular] + HCO3- [extracellular] + ursodeoxycholate [cytosol]. MAR06077, encoded by SLCO1A2 and SLCO1B3. PMID 11076394, 11076396, 14579113.
- glutathionyl-leukotriene C4 [cytosol] + HCO3- [cytosol] + tauroursodeoxycholate [extracellular] <-> glutathionyl-leukotriene C4 [extracellular] + HCO3- [extracellular] + tauroursodeoxycholate [cytosol]. MAR06080, encoded by SLCO1A2 and SLCO1B3. PMID 11076394, 11076396, 14579113.
- glutathionyl-leukotriene C4 [cytosol] + HCO3- [cytosol] + sulfoglycolithocholate [extracellular] <-> glutathionyl-leukotriene C4 [extracellular] + HCO3- [extracellular] + sulfoglycolithocholate [cytosol]. MAR06086, encoded by SLCO1A2 and SLCO1B3. PMID 11076394, 11076396, 14579113.
- glutathionyl-leukotriene C4 [cytosol] + HCO3- [cytosol] + sulfotaurolithocholate [extracellular] <-> glutathionyl-leukotriene C4 [extracellular] + HCO3- [extracellular] + sulfotaurolithocholate [cytosol]. MAR06089, encoded by SLCO1A2 and SLCO1B3. PMID 11076394, 11076396, 14579113.
- glutathionyl-leukotriene C4 [cytosol] + HCO3- [cytosol] + sulfochenodeoxycholate [extracellular] <-> glutathionyl-leukotriene C4 [extracellular] + HCO3- [extracellular] + sulfochenodeoxycholate [cytosol]. MAR06092, encoded by SLCO1A2 and SLCO1B3. PMID 11076394, 11076396, 14579113.
- bilirubin [extracellular] + glutathionyl-leukotriene C4 [cytosol] + HCO3- [cytosol] <-> bilirubin [cytosol] + glutathionyl-leukotriene C4 [extracellular] + HCO3- [extracellular]. MAR06108, encoded by SLCO1A2 and SLCO1B3. PMID 14579113, 11076396.
- bilirubin [extracellular] + GSH [cytosol] + HCO3- [cytosol] <-> bilirubin [cytosol] + GSH [extracellular] + HCO3- [extracellular]. MAR06095, encoded by SLCO1A2 and SLCO1B3. PMID 11076394, 11076396, 14579113.
- bilirubin [extracellular] + HCO3- [cytosol] + S-glutathionyl-2-4-dinitrobenzene [cytosol] <-> bilirubin [cytosol] + HCO3- [extracellular] + S-glutathionyl-2-4-dinitrobenzene [extracellular]. MAR06109, encoded by SLCO1A2 and SLCO1B3. PMID 14579113, 11076396.
- bilirubin [extracellular] + HCO3- [cytosol] + S-glutathionyl-ethacrynic acid [cytosol] <-> bilirubin [cytosol] + HCO3- [extracellular] + S-glutathionyl-ethacrynic acid [extracellular]. MAR06110, encoded by SLCO1A2 and SLCO1B3. PMID 14579113, 11076396.
- bilirubin [cytosol] <-> bilirubin [endoplasmic reticulum]. MAR04765, no gene assigned. PMID 12883891, 12856180, 11023036, 1554704, 18021224, 4553030, 793184, 8725559, 8781017, 12739169.
- bilirubin [cytosol] + Na+ [cytosol] <-> bilirubin [endoplasmic reticulum] + Na+ [endoplasmic reticulum]. MAR05004, encoded by CP. PMID 11023036, 1554704, 18021224, 4553030, 8725559.
- HCO3- [cytosol] + noradrenaline [extracellular] + S-glutathionyl-2-4-dinitrobenzene [cytosol] <-> HCO3- [extracellular] + noradrenaline [cytosol] + S-glutathionyl-2-4-dinitrobenzene [extracellular]. MAR01899, encoded by SLC7A9 or SLCO1A2 or SLCO1B3. PMID 14579113.
- HCO3- [cytosol] + noradrenaline [extracellular] + S-glutathionyl-ethacrynic acid [cytosol] <-> HCO3- [extracellular] + noradrenaline [cytosol] + S-glutathionyl-ethacrynic acid [extracellular]. MAR01900, encoded by SLC7A9 or SLCO1A2 or SLCO1B3. PMID 14579113.
- HCO3- [cytosol] + serotonin [extracellular] + S-glutathionyl-2-4-dinitrobenzene [cytosol] <-> HCO3- [extracellular] + serotonin [cytosol] + S-glutathionyl-2-4-dinitrobenzene [extracellular]. MAR01902, encoded by SLC7A9 or SLCO1A2 or SLCO1B3. PMID 14579113.
- HCO3- [cytosol] + serotonin [extracellular] + S-glutathionyl-ethacrynic acid [cytosol] <-> HCO3- [extracellular] + serotonin [cytosol] + S-glutathionyl-ethacrynic acid [extracellular]. MAR01903, encoded by SLC7A9 or SLCO1A2 or SLCO1B3. PMID 14579113.
- HCO3- [cytosol] + histamine [extracellular] + S-glutathionyl-2-4-dinitrobenzene [cytosol] <-> HCO3- [extracellular] + histamine [cytosol] + S-glutathionyl-2-4-dinitrobenzene [extracellular]. MAR04434, encoded by SLCO1A2 and SLCO1B3. PMID 14579113.
- HCO3- [cytosol] + histamine [extracellular] + S-glutathionyl-ethacrynic acid [cytosol] <-> HCO3- [extracellular] + histamine [cytosol] + S-glutathionyl-ethacrynic acid [extracellular]. MAR04435, encoded by SLCO1A2 and SLCO1B3. PMID 14579113.
- GSH [cytosol] + HCO3- [cytosol] + sulfoglycolithocholate [extracellular] <-> GSH [extracellular] + HCO3- [extracellular] + sulfoglycolithocholate [cytosol]. MAR06066, encoded by SLCO1A2 and SLCO1B3. PMID 11076394, 11076396, 14579113.
- GSH [cytosol] + HCO3- [cytosol] + sulfotaurolithocholate [extracellular] <-> GSH [extracellular] + HCO3- [extracellular] + sulfotaurolithocholate [cytosol]. MAR06067, encoded by SLCO1A2 and SLCO1B3. PMID 11076394, 11076396, 14579113.
- GSH [cytosol] + HCO3- [cytosol] + thyroxine [extracellular] <-> GSH [extracellular] + HCO3- [extracellular] + thyroxine [cytosol]. MAR06097, encoded by SLCO1A2 and SLCO1B3. PMID 11076394, 11076396, 14579113.
- GSH [cytosol] + HCO3- [cytosol] + triiodothyronine [extracellular] <-> GSH [extracellular] + HCO3- [extracellular] + triiodothyronine [cytosol]. MAR06099, encoded by SLCO1A2 and SLCO1B3. PMID 11076394, 11076396, 14579113.
- GSH [cytosol] + HCO3- [cytosol] + reverse triiodthyronine [extracellular] <-> GSH [extracellular] + HCO3- [extracellular] + reverse triiodthyronine [cytosol]. MAR06100, encoded by SLCO1A2 and SLCO1B3. PMID 11076394, 11076396, 14579113.
- GSH [cytosol] + HCO3- [cytosol] + prostaglandin E2 [extracellular] <-> GSH [extracellular] + HCO3- [extracellular] + prostaglandin E2 [cytosol]. MAR06102, encoded by SLCO1A2 and SLCO1B3. PMID 11076394, 11076396, 14579113.
- GSH [cytosol] + HCO3- [cytosol] + leukotriene C4 [extracellular] <-> GSH [extracellular] + HCO3- [extracellular] + leukotriene C4 [cytosol]. MAR06103, encoded by SLCO1B1. PMID 11076394, 11076396, 14579113.
- bilirubin-bisglucuronoside [extracellular] + GSH [cytosol] + HCO3- [cytosol] <-> bilirubin-bisglucuronoside [cytosol] + GSH [extracellular] + HCO3- [extracellular]. MAR06104, encoded by SLCO1B1. PMID 11076394, 11076396, 14579113.
- bilirubin-bisglucuronoside [extracellular] + glutathionyl-leukotriene C4 [cytosol] + HCO3- [cytosol] <-> bilirubin-bisglucuronoside [cytosol] + glutathionyl-leukotriene C4 [extracellular] + HCO3- [extracellular]. MAR06136, encoded by SLCO1B1. PMID 14579113, 11076396.
- bilirubin-bisglucuronoside [extracellular] + HCO3- [cytosol] + S-glutathionyl-2-4-dinitrobenzene [cytosol] <-> bilirubin-bisglucuronoside [cytosol] + HCO3- [extracellular] + S-glutathionyl-2-4-dinitrobenzene [extracellular]. MAR06137, encoded by SLCO1B1. PMID 14579113, 11076396.
- bilirubin-bisglucuronoside [extracellular] + HCO3- [cytosol] + S-glutathionyl-ethacrynic acid [cytosol] <-> bilirubin-bisglucuronoside [cytosol] + HCO3- [extracellular] + S-glutathionyl-ethacrynic acid [extracellular]. MAR06138, encoded by SLCO1B1. PMID 14579113, 11076396.
- bilirubin-bisglucuronoside [cytosol] <-> bilirubin-bisglucuronoside [extracellular]. MAR06250, encoded by SLC22A10. PMID 12883891, 12856180, 11023036, 1554704, 18021224, 4553030, 793184, 8725559, 8781017, 12739169.
- bilirubin-bisglucuronoside [extracellular] + HCO3- [cytosol] -> bilirubin-bisglucuronoside [cytosol] + HCO3- [extracellular]. MAR08631, encoded by SLCO1B1.
- bilirubin-bisglucuronoside [cytosol] <-> bilirubin-bisglucuronoside [endoplasmic reticulum]. Glucuronidated Compound Transport, no gene assigned.
- ATP [endoplasmic reticulum] + bilirubin-bisglucuronoside [endoplasmic reticulum] + H2O [endoplasmic reticulum] -> ADP [endoplasmic reticulum] + bilirubin-bisglucuronoside [extracellular] + H+ [endoplasmic reticulum] + Pi [endoplasmic reticulum]. MAR01895, encoded by ABCC2 or ABCC1 or ABCC3. PMID 16983557, 16847695.
- HCO3- [cytosol] + lithocholate [extracellular] + S-glutathionyl-2-4-dinitrobenzene [cytosol] <-> HCO3- [extracellular] + lithocholate [cytosol] + S-glutathionyl-2-4-dinitrobenzene [extracellular]. MAR06069, encoded by SLCO1A2 and SLCO1B3. PMID 11076394, 11076396, 14579113.
- HCO3- [cytosol] + lithocholate [extracellular] + S-glutathionyl-ethacrynic acid [cytosol] <-> HCO3- [extracellular] + lithocholate [cytosol] + S-glutathionyl-ethacrynic acid [extracellular]. MAR06070, encoded by SLCO1A2 and SLCO1B3. PMID 11076394, 11076396, 14579113.
- HCO3- [cytosol] + S-glutathionyl-2-4-dinitrobenzene [cytosol] + taurolithocholate [extracellular] <-> HCO3- [extracellular] + S-glutathionyl-2-4-dinitrobenzene [extracellular] + taurolithocholate [cytosol]. MAR06072, encoded by SLCO1A2 and SLCO1B3. PMID 11076394, 11076396, 14579113.
- HCO3- [cytosol] + S-glutathionyl-ethacrynic acid [cytosol] + taurolithocholate [extracellular] <-> HCO3- [extracellular] + S-glutathionyl-ethacrynic acid [extracellular] + taurolithocholate [cytosol]. MAR06073, encoded by SLCO1A2 and SLCO1B3. PMID 11076394, 11076396, 14579113.
- glycolithocholate [extracellular] + HCO3- [cytosol] + S-glutathionyl-2-4-dinitrobenzene [cytosol] <-> glycolithocholate [cytosol] + HCO3- [extracellular] + S-glutathionyl-2-4-dinitrobenzene [extracellular]. MAR06075, encoded by SLCO1A2 and SLCO1B3. PMID 11076394, 11076396, 14579113.
- glycolithocholate [extracellular] + HCO3- [cytosol] + S-glutathionyl-ethacrynic acid [cytosol] <-> glycolithocholate [cytosol] + HCO3- [extracellular] + S-glutathionyl-ethacrynic acid [extracellular]. MAR06076, encoded by SLCO1A2 and SLCO1B3. PMID 11076394, 11076396, 14579113.
- HCO3- [cytosol] + S-glutathionyl-2-4-dinitrobenzene [cytosol] + ursodeoxycholate [extracellular] <-> HCO3- [extracellular] + S-glutathionyl-2-4-dinitrobenzene [extracellular] + ursodeoxycholate [cytosol]. MAR06078, encoded by SLCO1A2 and SLCO1B3. PMID 11076394, 11076396, 14579113.
- HCO3- [cytosol] + S-glutathionyl-ethacrynic acid [cytosol] + ursodeoxycholate [extracellular] <-> HCO3- [extracellular] + S-glutathionyl-ethacrynic acid [extracellular] + ursodeoxycholate [cytosol]. MAR06079, encoded by SLCO1A2 and SLCO1B3. PMID 11076394, 11076396, 14579113.
- HCO3- [cytosol] + S-glutathionyl-2-4-dinitrobenzene [cytosol] + tauroursodeoxycholate [extracellular] <-> HCO3- [extracellular] + S-glutathionyl-2-4-dinitrobenzene [extracellular] + tauroursodeoxycholate [cytosol]. MAR06081, encoded by SLCO1A2 and SLCO1B3. PMID 11076394, 11076396, 14579113.
- HCO3- [cytosol] + S-glutathionyl-ethacrynic acid [cytosol] + tauroursodeoxycholate [extracellular] <-> HCO3- [extracellular] + S-glutathionyl-ethacrynic acid [extracellular] + tauroursodeoxycholate [cytosol]. MAR06082, encoded by SLCO1A2 and SLCO1B3. PMID 11076394, 11076396, 14579113.
- glycoursodeoxycholate [extracellular] + HCO3- [cytosol] + S-glutathionyl-2-4-dinitrobenzene [cytosol] <-> glycoursodeoxycholate [cytosol] + HCO3- [extracellular] + S-glutathionyl-2-4-dinitrobenzene [extracellular]. MAR06084, encoded by SLCO1A2 and SLCO1B3. PMID 11076394, 11076396, 14579113.
- glycoursodeoxycholate [extracellular] + HCO3- [cytosol] + S-glutathionyl-ethacrynic acid [cytosol] <-> glycoursodeoxycholate [cytosol] + HCO3- [extracellular] + S-glutathionyl-ethacrynic acid [extracellular]. MAR06085, encoded by SLCO1A2 and SLCO1B3. PMID 11076394, 11076396, 14579113.
- HCO3- [cytosol] + S-glutathionyl-2-4-dinitrobenzene [cytosol] + sulfoglycolithocholate [extracellular] <-> HCO3- [extracellular] + S-glutathionyl-2-4-dinitrobenzene [extracellular] + sulfoglycolithocholate [cytosol]. MAR06087, encoded by SLCO1A2 and SLCO1B3. PMID 11076394, 11076396, 14579113.
- HCO3- [cytosol] + S-glutathionyl-ethacrynic acid [cytosol] + sulfoglycolithocholate [extracellular] <-> HCO3- [extracellular] + S-glutathionyl-ethacrynic acid [extracellular] + sulfoglycolithocholate [cytosol]. MAR06088, encoded by SLCO1A2 and SLCO1B3. PMID 11076394, 11076396, 14579113.
- HCO3- [cytosol] + S-glutathionyl-2-4-dinitrobenzene [cytosol] + sulfotaurolithocholate [extracellular] <-> HCO3- [extracellular] + S-glutathionyl-2-4-dinitrobenzene [extracellular] + sulfotaurolithocholate [cytosol]. MAR06090, encoded by SLCO1A2 and SLCO1B3. PMID 11076394, 11076396, 14579113.
- HCO3- [cytosol] + S-glutathionyl-ethacrynic acid [cytosol] + sulfotaurolithocholate [extracellular] <-> HCO3- [extracellular] + S-glutathionyl-ethacrynic acid [extracellular] + sulfotaurolithocholate [cytosol]. MAR06091, encoded by SLCO1A2 and SLCO1B3. PMID 11076394, 11076396, 14579113.
- HCO3- [cytosol] + S-glutathionyl-2-4-dinitrobenzene [cytosol] + sulfochenodeoxycholate [extracellular] <-> HCO3- [extracellular] + S-glutathionyl-2-4-dinitrobenzene [extracellular] + sulfochenodeoxycholate [cytosol]. MAR06093, encoded by SLCO1A2 and SLCO1B3. PMID 11076394, 11076396, 14579113.
- HCO3- [cytosol] + S-glutathionyl-ethacrynic acid [cytosol] + sulfochenodeoxycholate [extracellular] <-> HCO3- [extracellular] + S-glutathionyl-ethacrynic acid [extracellular] + sulfochenodeoxycholate [cytosol]. MAR06094, encoded by SLCO1A2 and SLCO1B3. PMID 11076394, 11076396, 14579113.
- GSH [cytosol] + HCO3- [cytosol] + thromboxane B2 [extracellular] <-> GSH [extracellular] + HCO3- [extracellular] + thromboxane B2 [cytosol]. MAR06105, encoded by SLCO1B1. PMID 11076394, 11076396, 14579113.
- GSH [cytosol] + HCO3- [cytosol] + leukotriene E4 [extracellular] <-> GSH [extracellular] + HCO3- [extracellular] + leukotriene E4 [cytosol]. MAR06106, encoded by SLCO1B1. PMID 11076394, 11076396, 14579113.
- bilirubin-monoglucuronoside [extracellular] + GSH [cytosol] + HCO3- [cytosol] <-> bilirubin-monoglucuronoside [cytosol] + GSH [extracellular] + HCO3- [extracellular]. MAR06107, encoded by SLCO1B1. PMID 11076394, 11076396, 14579113.
- bilirubin-monoglucuronoside [extracellular] + glutathionyl-leukotriene C4 [cytosol] + HCO3- [cytosol] <-> bilirubin-monoglucuronoside [cytosol] + glutathionyl-leukotriene C4 [extracellular] + HCO3- [extracellular]. MAR06160, encoded by SLCO1B1. PMID 14579113, 11076396.
- bilirubin-monoglucuronoside [extracellular] + HCO3- [cytosol] + S-glutathionyl-2-4-dinitrobenzene [cytosol] <-> bilirubin-monoglucuronoside [cytosol] + HCO3- [extracellular] + S-glutathionyl-2-4-dinitrobenzene [extracellular]. MAR06161, encoded by SLCO1B1. PMID 14579113, 11076396.
- bilirubin-monoglucuronoside [extracellular] + HCO3- [cytosol] + S-glutathionyl-ethacrynic acid [cytosol] <-> bilirubin-monoglucuronoside [cytosol] + HCO3- [extracellular] + S-glutathionyl-ethacrynic acid [extracellular]. MAR06162, encoded by SLCO1B1. PMID 14579113, 11076396.
- bilirubin-monoglucuronoside [cytosol] <-> bilirubin-monoglucuronoside [extracellular]. MAR06258, encoded by SLC22A10. PMID 12883891, 12856180, 11023036, 1554704, 18021224, 4553030, 793184, 8725559, 8781017, 12739169.
- bilirubin-monoglucuronoside [extracellular] + HCO3- [cytosol] -> bilirubin-monoglucuronoside [cytosol] + HCO3- [extracellular]. MAR08632, encoded by SLCO1B3 or SLCO1B1.
- ATP [cytosol] + bilirubin-monoglucuronoside [cytosol] + H2O [cytosol] -> ADP [cytosol] + bilirubin-monoglucuronoside [extracellular] + H+ [cytosol] + Pi [cytosol]. MAR08633, encoded by ABCC1.
- bilirubin-monoglucuronoside [cytosol] <-> bilirubin-monoglucuronoside [endoplasmic reticulum]. Glucuronidated Compound Transport, no gene assigned.
- ATP [endoplasmic reticulum] + bilirubin-monoglucuronoside [endoplasmic reticulum] + H2O [endoplasmic reticulum] -> ADP [endoplasmic reticulum] + bilirubin-monoglucuronoside [extracellular] + H+ [endoplasmic reticulum] + Pi [endoplasmic reticulum]. MAR01897, encoded by ABCC2 or ABCC1. PMID 16983557, 16847695.
- glutathionyl-leukotriene C4 [cytosol] + HCO3- [cytosol] + thyroxine [extracellular] <-> glutathionyl-leukotriene C4 [extracellular] + HCO3- [extracellular] + thyroxine [cytosol]. MAR06111, encoded by SLCO1A2 and SLCO1B3. PMID 14579113, 11076396.
- glutathionyl-leukotriene C4 [cytosol] + HCO3- [cytosol] + triiodothyronine [extracellular] <-> glutathionyl-leukotriene C4 [extracellular] + HCO3- [extracellular] + triiodothyronine [cytosol]. MAR06114, encoded by SLCO1A2 and SLCO1B3. PMID 14579113, 11076396.
- glutathionyl-leukotriene C4 [cytosol] + HCO3- [cytosol] + reverse triiodthyronine [extracellular] <-> glutathionyl-leukotriene C4 [extracellular] + HCO3- [extracellular] + reverse triiodthyronine [cytosol]. MAR06117, encoded by SLCO1A2 and SLCO1B3. PMID 14579113, 11076396.
- glutathionyl-leukotriene C4 [cytosol] + HCO3- [cytosol] + prostaglandin E2 [extracellular] <-> glutathionyl-leukotriene C4 [extracellular] + HCO3- [extracellular] + prostaglandin E2 [cytosol]. MAR06120, encoded by SLCO1A2 and SLCO1B3. PMID 14579113, 11076396.
- arachidonate [extracellular] + glutathionyl-leukotriene C4 [cytosol] + HCO3- [cytosol] <-> arachidonate [cytosol] + glutathionyl-leukotriene C4 [extracellular] + HCO3- [extracellular]. MAR06123, encoded by SLCO1B1. PMID 14579113, 11076396.
- arachidonate [cytosol] + ATP [cytosol] + H2O [cytosol] -> ADP [cytosol] + arachidonate [extracellular] + H+ [cytosol] + Pi [cytosol]. MAR00411, encoded by ABCA1. PMID 16858612.
- 0.0001 (10Z)-heptadecenoic acid + 0.0023 (11Z,14Z)-eicosadienoic acid + 0.0003 (11Z,14Z,17Z)-eicosatrienoic acid + 0.0002 (13Z)-eicosenoic acid + 0.003 (13Z)-octadecenoic acid + 0.0001 (13Z,16Z)-docosadienoic acid + 0.0001 (4Z,7Z,10Z,13Z,16Z)-DPA + 0.0001 (6Z,9Z)-octadecadienoic acid + 0.0001 (6Z,9Z,12Z,15Z,18Z)-TPA + 0.0001 (6Z,9Z,12Z,15Z,18Z,21Z)-THA + 0.0001 (7Z)-octadecenoic acid + 0.0004 (7Z)-tetradecenoic acid + 0.0023 (9E)-tetradecenoic acid + 0.0001 (9Z,12Z,15Z,18Z)-TTA + 0.0001 (9Z,12Z,15Z,18Z,21Z)-TPA + 0.0001 10,13,16,19-docosatetraenoic acid + 0.0001 10,13,16-docosatriynoic acid + 0.0001 12,15,18,21-tetracosatetraenoic acid + 0.0001 13,16,19-docosatrienoic acid + 0.0045 7-palmitoleic acid + 0.0002 8,11-eicosadienoic acid + 0.001 9-eicosenoic acid + 0.0037 9-heptadecylenic acid + 0.0008 adrenic acid + 0.0051 arachidonate + 0.0002 behenic acid + 0.0001 cerotic acid + 0.0001 cis-cetoleic acid + 0.0002 cis-erucic acid + 0.0046 cis-gondoic acid + 0.0204 cis-vaccenic acid + 0.0012 DHA + 0.0021 dihomo-gamma-linolenate + 0.0009 DPA + 0.0009 eicosanoate + 0.0001 elaidate + 0.0009 EPA + 0.0005 gamma-linolenate + 0.0001 henicosanoic acid + 0.0061 lauric acid + 0.0001 lignocerate + 0.1573 linoleate + 0.0073 linolenate + 0.0001 margaric acid + 0.0001 mead acid + 0.035 myristic acid + 0.0001 nervonic acid + 0.0001 nonadecylic acid + 0.383 oleate + 0.0004 omega-3-arachidonic acid + 0.2478 palmitate + 0.0395 palmitolate + 0.0039 pentadecylic acid + 0.0001 physeteric acid + 0.0613 stearate + 0.0001 stearidonic acid + 0.0001 tricosanoic acid + 0.0001 tridecylic acid + 0.0001 ximenic acid -> NEFA blood pool out in the extracellular. MAR00016, no gene assigned.
- arachidonate [extracellular] -> arachidonate [cytosol]. MAR00408, encoded by SLC27A6 or FABP3 or SLC27A1 or CD36 or SLC27A3 or FABP2 or FABP1 or FABP7 or FABP5 or SLC27A4 or FABP6 or FABP4 or FABP12 or FABP9. PMID 12883891, 12856180, 11023036, 1554704, 18021224, 4553030, 793184, 8725559, 8781017, 12739169.
- arachidonate [extracellular] + HCO3- [cytosol] + S-glutathionyl-2-4-dinitrobenzene [cytosol] <-> arachidonate [cytosol] + HCO3- [extracellular] + S-glutathionyl-2-4-dinitrobenzene [extracellular]. MAR06124, encoded by SLCO1B1. PMID 14579113, 11076396.
- arachidonate [extracellular] + HCO3- [cytosol] + S-glutathionyl-ethacrynic acid [cytosol] <-> arachidonate [cytosol] + HCO3- [extracellular] + S-glutathionyl-ethacrynic acid [extracellular]. MAR06125, encoded by SLCO1B1. PMID 14579113, 11076396.
- arachidonate [extracellular] + GSH [cytosol] + HCO3- [cytosol] <-> arachidonate [cytosol] + GSH [extracellular] + HCO3- [extracellular]. MAR06218, encoded by SLCO2A1. PMID 11076394, 11076396, 14579113.
- arachidonate [cytosol] <-> arachidonate [nucleus]. MAR00984, no gene assigned.
- arachidonate [cytosol] <-> arachidonate [endoplasmic reticulum]. Intracellular Transport, no gene assigned.
- arachidonate [cytosol] + L-carnitine [endoplasmic reticulum] <-> arachidonate [endoplasmic reticulum] + L-carnitine [cytosol]. Utilized Transport, no gene assigned. PMID 17466261.
- L-carnitine [cytosol] <-> L-carnitine [extracellular]. MAR08676, encoded by SLC22A4 or SLC22A5.
- L-carnitine [extracellular] + Na+ [extracellular] -> L-carnitine [cytosol] + Na+ [cytosol]. MAR08677, encoded by SLC22A16 or SLC22A15 or SLC22A5.
- butyryl-CoA [mitochondria] + L-carnitine [cytosol] <-> butyryl-CoA [cytosol] + L-carnitine [mitochondria]. MAR00158, encoded by ELOVL5 or AGPAT4 or PNPLA3 or TAFAZZIN or LPCAT3 or LPGAT1 or MBOAT7 or ESCO1 or MBOAT2 or EGFR or OXSM or AGPAT3 or SLC33A1 or ELOVL6 or ESCO2 or LPCAT4 or HYAL3 or ELOVL2. PMID 14598172, 6361812, 8132483.
- butyryl-CoA [cytosol] -> butyryl-CoA [mitochondria]. MAR00157, no gene assigned.
- L-carnitine [mitochondria] + palmitolate [cytosol] <-> L-carnitine [cytosol] + palmitolate [mitochondria]. Transport of Hexadecenoate (N-C16:1) via Carnitine Antiport, Mitochondrial (EC 2.7.1.91), no gene assigned. PMID 22041191.
- L-carnitine [cytosol] -> L-carnitine [mitochondria]. MAR02590, encoded by SLC25A20. PMID 10460205, 1296165, 16288981, 17466261, 2199597, 6219439, 6361812, 8353366.
- L-carnitine [cytosol] <-> L-carnitine [peroxisome]. MAR03026, encoded by SLC22A5. PMID 10460205, 1296165, 16288981, 17466261, 2199597, 6219439, 6361812, 8353366.
- L-carnitine [cytosol] + L-palmitoylcarnitine [peroxisome] <-> L-carnitine [peroxisome] + L-palmitoylcarnitine [cytosol]. Facilitated Diffusion, no gene assigned. PMID 14598172, 1735445, 18406340, 1988962, 2351134, 2355017, 6361812, 7892212, 8132483.
- butyryl-CoA + L-carnitine <-> CoA + O-butanoylcarnitine in the peroxisome. Esterification of Butyrylcoa to Butyrylcarnitine for Transport, encoded by CROT. PMID 11356164, 15492013.
- O-butanoylcarnitine [peroxisome] <-> O-butanoylcarnitine [cytosol]. Transport of Bytyrylcarnitine from Peroxisomes, encoded by SLC25A20. PMID 11257506.
- O-butanoylcarnitine [cytosol] <-> O-butanoylcarnitine [mitochondria]. Transport of Bytyrylcarnitine into Mitochondrial Matrix, encoded by SLC25A20. PMID 11257506.
- O-butanoylcarnitine [extracellular] <-> O-butanoylcarnitine [cytosol]. Transport of Butyryl Carnitine, no gene assigned.
- hexanoyl-CoA + L-carnitine <-> CoA + Hexanoyl Carnitine in the peroxisome. Esterification of Of Hexanoylcoa for Transport into Cytosol, encoded by CROT. PMID 15492013.
- Hexanoyl Carnitine [peroxisome] <-> Hexanoyl Carnitine [cytosol]. Transport of Hexanoylcarnitine into Cytosol, encoded by SLC25A20. PMID 11257506.
- Hexanoyl Carnitine [extracellular] <-> Hexanoyl Carnitine [cytosol]. Transport of Hexanoyl Carnitine, no gene assigned.
- L-palmitoylcarnitine [cytosol] + Na+ [cytosol] -> Na+ [extracellular] + L-palmitoylcarnitine [extracellular]. Transport of L-Palmitoylcarnitine, encoded by SLC22A5.
- L-palmitoylcarnitine [extracellular] <-> L-palmitoylcarnitine [cytosol]. Transport of L-Palmitoylcarnitine, no gene assigned.
- L-carnitine [cytosol] <-> L-carnitine [endoplasmic reticulum]. MAR02777, encoded by SLC22A5. PMID 10460205, 1296165, 16288981, 17466261, 2199597, 6219439, 6361812, 8353366.
- L-carnitine [endoplasmic reticulum] + palmitate [cytosol] <-> L-carnitine [cytosol] + palmitate [endoplasmic reticulum]. Utilized Transport, no gene assigned. PMID 17466261.
- H+ [extracellular] + L-carnitine [cytosol] -> H+ [cytosol] + L-carnitine [extracellular]. L-Carnitine Outward Transport (H+ Antiport), encoded by SLC22A4. PMID 12883891.
- chloride [extracellular] + L-carnitine [extracellular] + 2 Na+ [extracellular] -> chloride [cytosol] + L-carnitine [cytosol] + 2 Na+ [cytosol]. Carnitine Transport by Atb0, encoded by SLC6A14.
- chloride [cytosol] + K+ [cytosol] -> chloride [extracellular] + K+ [extracellular]. MAR05990, encoded by SLC12A7 or SLC12A4 or SLC12A5 or SLC12A6. PMID 12739168, 8663127.
- 2 chloride [extracellular] + K+ [extracellular] + Na+ [extracellular] -> 2 chloride [cytosol] + K+ [cytosol] + Na+ [cytosol]. MAR04956, encoded by SLC12A2 or SLC12A1. PMID 12739168, 8640224.
- chloride [cytosol] + H+ [cytosol] + HCO3- [extracellular] + Na+ [extracellular] <-> chloride [extracellular] + H+ [extracellular] + HCO3- [cytosol] + Na+ [cytosol]. Bicarbonate Transport (HCl/ (Hcl/NaHCO3 Exchange), encoded by SLC4A8 or SLC4A10. PMID 14722772.
- chloride [extracellular] + 2 Na+ [extracellular] + taurine [extracellular] -> chloride [cytosol] + 2 Na+ [cytosol] + taurine [cytosol]. MAR05454, encoded by SLC6A6. PMID 12719981.
- chloride [extracellular] + 2 Na+ [extracellular] + 3-ureidopropionate [extracellular] <-> 3-ureidopropionate [cytosol] + chloride [cytosol] + 2 Na+ [cytosol]. Transport of 3-Ureidopropionate, no gene assigned.
- H+ [extracellular] + 3-ureidopropionate [extracellular] <-> 3-ureidopropionate [cytosol] + H+ [cytosol]. Transport of 3-Ureidopropionate, no gene assigned.
- 3-ureidopropionate [extracellular] <-> 3-ureidopropionate [cytosol]. Transport of 3-Ureidopropionate, no gene assigned.
- betaine [extracellular] + chloride [extracellular] + Na+ [extracellular] <-> betaine [cytosol] + chloride [cytosol] + Na+ [cytosol]. Betaine Transport by Bgt, encoded by SLC6A12.
- betaine [cytosol] <-> betaine [mitochondria]. MAR08890, no gene assigned.
- 4-aminobutyrate [extracellular] + chloride [extracellular] + Na+ [extracellular] <-> 4-aminobutyrate [cytosol] + chloride [cytosol] + Na+ [cytosol]. GABA Transport by Bgt, encoded by SLC6A12.
- 3 4-aminobutyrate [cytosol] + ATP [cytosol] + H2O [cytosol] -> 3 4-aminobutyrate [extracellular] + ADP [cytosol] + H+ [cytosol] + Pi [cytosol]. MAR07738, encoded by SLC32A1.
- 4-aminobutyrate [extracellular] + 2 Na+ [extracellular] -> 4-aminobutyrate [cytosol] + 2 Na+ [cytosol]. MAR04691, encoded by SLC6A13 or SLC6A12 or SLC6A11 or SLC6A1.
- 4-aminobutyrate [cytosol] <-> 4-aminobutyrate [mitochondria]. MAR04692, no gene assigned.
- 4-aminobutyrate [cytosol] + H+ [cytosol] <-> 4-aminobutyrate [lysosome] + H+ [lysosome]. MAR08355, encoded by SLC36A1.
- 4-aminobutyrate [cytosol] + ATP [cytosol] + H2O [cytosol] -> 4-aminobutyrate [extracellular] + ADP [cytosol] + H+ [cytosol] + Pi [cytosol]. GABA Secretion via Secretory Vesicle (ATP Driven), encoded by SLC32A1. PMID 12750892, 15383652.

Subsystem: Transport reactions